One subsystem of SRR9206088.asm1 (Gibbons-Lab/2021_microbiome_course_data), a genome-scale metabolic model of an organism or community that the file does not name: 3 reactions and 1 gene.
The model file names no subsystems; reactions are grouped by the subsystem or pathway that their identifiers have in BiGG, VMH, KEGG or MetaCyc, so a group may be only a fragment of its pathway.

1. Cysteine racemase
   L-Cysteine ⇌ D-Cysteine  (cytosol)
   Genes: k141_5_40

2. Methionine racemase
   L-Methionine ⇌ D-Methionine  (cytosol)
   Genes: k141_5_40

3. D Amino acid dehydrogenase  D met
   FAD + H2O + D-Methionine → 2-keto-4-methylthiobutyrate + FADH2 + Ammonium  (cytosol)

Subsystem: Alternate Carbon and Nitrogen source, D Amino acids Metabolism